Glycine, serine and threonine metabolism in Ligilactobacillus pobuzihii E100301 = KCTC 13174
Subsystem of Lactobacillus pobuzihii E100301 (Tjmoutinho/Lactobacillus), a genome-scale metabolic model of Ligilactobacillus pobuzihii E100301 = KCTC 13174. It holds 16 reactions and 19 genes.
The model file names no subsystems; reactions are grouped by the subsystem or pathway that their identifiers have in BiGG, VMH, KEGG or MetaCyc, so a group may be only a fragment of its pathway.

reaction | equation | compartment | EC | gene rule | PMID
ATP:L-aspartate 4-phosphotransferase | ATP + L-Aspartate ⇌ ADP + 4-Phospho-L-aspartate | cytosol | 2.7.2.4 | 1242253_._3_._peg_._913 | -
L-Aspartate-4-semialdehyde:NADP+ oxidoreductase (phosphorylating) | NADPH + H+ + 4-Phospho-L-aspartate → NADP + Phosphate + L-Aspartate4-semialdehyde | cytosol | 1.2.1.11 | 1242253_._3_._peg_._1382 or 1242253_._3_._peg_._1382 | -
L-Homoserine:NAD+ oxidoreductase | NAD + L-Homoserine ⇌ NADH + H+ + L-Aspartate4-semialdehyde | cytosol | 1.1.1.3 | 1242253_._3_._peg_._597 or 1242253_._3_._peg_._597 | -
L-Homoserine:NADP+ oxidoreductase | NADP + L-Homoserine ⇌ NADPH + H+ + L-Aspartate4-semialdehyde | cytosol | 1.1.1.3 | 1242253_._3_._peg_._597 or 1242253_._3_._peg_._597 | -
ATP:(R)-glycerate 3-phosphotransferase | ATP + Glycerate ⇌ ADP + H+ + 3-Phosphoglycerate | cytosol | 2.7.1.31 | 1242253_._3_._peg_._1827 or 1242253_._3_._peg_._968 | -
3-Phospho-D-glycerate:NAD+ 2-oxidoreductase | NAD + 3-Phosphoglycerate ⇌ NADH + H+ + 3-Phosphonooxypyruvate | cytosol | 1.1.1.95 | 1242253_._3_._peg_._1689 or 1242253_._3_._peg_._753 | -
5,10-Methylenetetrahydrofolate:glycine hydroxymethyltransferase | H2O + Glycine + 5-10-Methylenetetrahydrofolate ⇌ L-Serine + Tetrahydrofolate | cytosol | 2.1.2.1 | 1242253_._3_._peg_._1107 | -
L-serine ammonia-lyase | L-Serine → NH3 + Pyruvate | cytosol | 4.2.1.13, 4.3.1.17, 4.3.1.19 | 1242253_._3_._peg_._1760 and 1242253_._3_._peg_._1761 | -
L-serine hydro-lyase (adding hydrogen sulfide, L-cysteine-forming) | L-Serine + H+ + H2S ⇌ H2O + L-Cysteine | cytosol | 4.2.1.22 | 1242253_._3_._peg_._568 | -
D-Glycerate:NADP+ 2-oxidoreductase | NADP + Glycerate ⇌ NADPH + H+ + Hydroxypyruvate | cytosol | 1.1.1.79, 1.1.1.81 | 1242253_._3_._peg_._572 or 1242253_._3_._peg_._572 | -
D-Glycerate:NAD+ 2-oxidoreductase | NAD + Glycerate ⇌ NADH + H+ + Hydroxypyruvate | cytosol | 1.1.1.26, 1.1.1.29, 1.1.1.81 | 1242253_._3_._peg_._572 or 1242253_._3_._peg_._572 or 1242253_._3_._peg_._572 | -
L-Arginine:glycine amidinotransferase | Glycine + L-Arginine ⇌ Ornithine + Glycocyamine | cytosol | 2.1.4.1 | 1242253_._3_._peg_._513 | -
O-phospho-L-serine phosphohydrolase | H2O + phosphoserine → Phosphate + L-Serine | cytosol | 3.1.3.3 | 1242253_._3_._peg_._95 | -
rxn12191 | NADP + Choline ⇌ NADPH + H+ + Betaine aldehyde | cytosol | 1.1.1.-, 1.1.1.1 | 1242253_._3_._peg_._1009 or 1242253_._3_._peg_._1559 or 1242253_._3_._peg_._1631 or 1242253_._3_._peg_._574 | -
choline dehydrogenase | NAD + Choline ⇌ NADH + H+ + Betaine aldehyde | cytosol | 1.1.1.1 | 1242253_._3_._peg_._1009 or 1242253_._3_._peg_._1559 or 1242253_._3_._peg_._1631 or 1242253_._3_._peg_._574 | -
L-cystathionine cysteine-lyase (deaminating; 2-oxobutanoate-forming) | H2O + Cystathionine → NH3 + L-Cysteine + 2-Oxobutyrate | cytosol | 4.4.1.1 | 1242253_._3_._peg_._567 | -

Genes: 1242253_._3_._peg_._1760, 1242253_._3_._peg_._1761, 1242253_._3_._peg_._913, 1242253_._3_._peg_._1827, 1242253_._3_._peg_._968, 1242253_._3_._peg_._1107, 1242253_._3_._peg_._597, 1242253_._3_._peg_._1382, 1242253_._3_._peg_._572, 1242253_._3_._peg_._513, 1242253_._3_._peg_._95, 1242253_._3_._peg_._1009, 1242253_._3_._peg_._1559, 1242253_._3_._peg_._1631, 1242253_._3_._peg_._574, 1242253_._3_._peg_._568, 1242253_._3_._peg_._1689, 1242253_._3_._peg_._753, 1242253_._3_._peg_._567